Lactobacillus brevis strain BM-LB13908 (Tjmoutinho/Lactobacillus): Sphingolipid metabolism
Organism: Levilactobacillus brevis
4 reactions and 7 genes.
The model file names no subsystems; reactions are grouped by the subsystem or pathway that their identifiers have in BiGG, VMH, KEGG or MetaCyc, so a group may be only a fragment of its pathway.

reaction | equation | compartment | EC | gene rule | PMID
rxn11567_c: beta-D-Galactosyl-1,4-beta-D-glucosylceramide galactohydrolase | H2O + LacCer ⇌ Galactose + Glucocerebroside | cytosol | 3.2.1.23 | 1580__SBML_DOTASBML_DOT__peg_._1498 or 1580__SBML_DOTASBML_DOT__peg_._296 or 1580__SBML_DOTASBML_DOT__peg_._562 | -
rxn02409_c: beta-D-Galactosyl-1,4-beta-D-glucosylceramide galactohydrolase | H2O + LacCer ⇌ beta D-Galactose + Glucocerebroside | cytosol | 3.2.1.23 | 1580__SBML_DOTASBML_DOT__peg_._1498 or 1580__SBML_DOTASBML_DOT__peg_._296 or 1580__SBML_DOTASBML_DOT__peg_._562 | -
rxn01844_c: Sphingomyelin cholinephosphohydrolase | H2O + Sphingomyelin ⇌ H+ + Ceramide + Phosphocholine | cytosol | 3.1.4.12 | 1580__SBML_DOTASBML_DOT__peg_._1948 | -
rxn02821_c: Acylneuraminyl hydrolase | Neu5Ac + Cerebroside ⇌ H2O + GM4 | cytosol | 3.2.1.18 | 1580__SBML_DOTASBML_DOT__peg_._2494 or 1580__SBML_DOTASBML_DOT__peg_._2763 or 1580__SBML_DOTASBML_DOT__peg_._346 | -

Genes: 1580__SBML_DOTASBML_DOT__peg_._1498, 1580__SBML_DOTASBML_DOT__peg_._296, 1580__SBML_DOTASBML_DOT__peg_._562, 1580__SBML_DOTASBML_DOT__peg_._1948, 1580__SBML_DOTASBML_DOT__peg_._2494, 1580__SBML_DOTASBML_DOT__peg_._2763, 1580__SBML_DOTASBML_DOT__peg_._346